AGORA2 Escherichia coli EC1846: Ascorbate and aldarate metabolism
Organism: Escherichia coli EC1846
8 reactions and 13 genes.

1. 2-Dehydro-3-deoxy-L-arabinonate hydro-lyase, EC 4.2.1.43
   2-Dehydro-3-deoxy-L-pentonate => 2,5-Dioxopentanoate + Water  (cytosol)
   Genes: WP_000048190.1 or ECEC1846_RS12590 or ECEC1846_RS12665 or WP_000169624.1

2. L-ascorbate 6-phosphate lactonase, EC 3.1.1.-
   L-ascorbate-6-phosphate + Water => 3-keto-L-gulonate-6-phosphate + proton  (cytosol)
   Genes: ECEC1846_RS10190

3. galactarate dehydratase, EC 4.2.1.42
   D-Galactarate => 5-Dehydro-4-deoxy-D-glucarate + Water  (cytosol)
   Genes: ECEC1846_RS06625 or (ECEC1846_RS03215 or WP_001226597.1)

4. 5-dehydro-4-deoxyglucarate aldolase, EC 4.1.2.20
   5-Dehydro-4-deoxy-D-glucarate => 2-Hydroxy-3-oxopropanoate + Pyruvate  (cytosol)
   Genes: ECEC1846_RS06635

5. 2-dehydro-3-deoxyglucarate aldolase (EC 4.1.2.20)
   2-Hydroxy-3-oxopropanoate + Pyruvate <=> 2-Dehydro-3-deoxy-D-glucarate  (cytosol)
   Genes: ECEC1846_RS06635

6. glucarate dehydratase, EC 4.2.1.40
   D-glucarate(2-) => 5-Dehydro-4-deoxy-D-glucarate + Water  (cytosol)
   Genes: ECEC1846_RS08340 or WP_000250627.1 or WP_000098255.1

7. D-glucarate hydro-lyase, EC 4.2.1.40
   D-glucarate(2-) => 2-Dehydro-3-deoxy-D-glucarate + Water  (cytosol)
   Genes: WP_000098255.1 or WP_000250627.1 or ECEC1846_RS08340

8. L-Gulono-1,4-lactone lactonohydrolase
   L-gulono-1,4-lactone + Water <=> L-gulonate + proton  (cytosol)
   Genes: WP_000635546.1